MGYG000311580.gff (ParkinsonLab/ChickenGIT_modeling): dimethyl sulfide biosynthesis from methionine
Organism: an organism or community that the file does not name
4 reactions and 1 gene.

reaction | equation | compartment | EC | gene rule | PMID
rxn00456_c0: L-methionine methanethiol-lyase (deaminating;2-oxobutanoate-forming) | H2O + L-Methionine -> NH3 + MTTL + 2-Oxobutyrate | cytosol | 4.4.1.11 | MGYG000311580_1_145716_144442 | -
rxn03263_c0: Selenomethionine methanethiol-lyase (deaminating) | H2O + Selenomethionine <-> NH3 + 2-Oxobutyrate + Methaneselenol | cytosol | 4.4.1.11 | MGYG000311580_1_145716_144442 | -
rxn14359_c0: L-methionine methanethiol-lyase | L-Methionine <-> MTTL + 2-Aminobut-2-enoate | cytosol | 4.4.1.11 | MGYG000311580_1_145716_144442 | -
rxn14167_c0: 2-Aminobut-2-enoate aminohydrolase (spontaneous) | H2O + 2-Aminobut-2-enoate -> NH3 + 2-Oxobutyrate | cytosol | 4.4.1.11 | MGYG000311580_1_145716_144442 | -